Path2Models BMID000000141702: Biosynthesis of ansamycins
Organism: Neisseria gonorrhoeae (strain ATCC 700825 / FA 1090)
1 reaction and 1 gene.
The model assigns no subsystems; reactions are grouped by the KEGG pathway of their KEGG reaction, so a group may be only a fragment of its pathway. Arrows are two-way because the pipeline did not curate directions.

1. sedoheptulose-7-phosphate:D-glyceraldehyde-3-phosphate glycolaldehydetransferase, EC 2.2.1.-, 2.2.1.1
   sedoheptulose 7-phosphate(2-) + 1-deoxy-1-imino-D-erythrose 4-phosphate <=> 3-amino-3-deoxy-D-fructose 6-phosphate + D-ribose 5-phosphate  (intracellular)
   Genes: NGO1028
   KEGG R06590